Transport, extracellular in an organism or community that the file does not name
Subsystem of GCF_001422545 (apachecolab/GEM-Generation-Pipeline), a genome-scale metabolic model of an organism or community that the file does not name. It holds 27 reactions and 21 genes.
The model file names no subsystems; reactions are grouped by the subsystem or pathway that their identifiers have in BiGG, VMH, KEGG or MetaCyc, so a group may be only a fragment of its pathway.

- Acetaldehyde [extracellular space] <-> Acetaldehyde [cytosol]. Acetaldehyde reversible transport, spontaneous (no gene).
- 2-Oxoglutarate [extracellular space] + H+ [extracellular space] -> 2-Oxoglutarate [cytosol] + H+ [cytosol]. 2 oxoglutarate reversible transport via symport, encoded by WP_200926305.1.
- L-Arginine [extracellular space] + H+ [extracellular space] -> L-Arginine [cytosol] + H+ [cytosol]. L arganine reversible transport via proton symport, encoded by WP_056849403.1.
- D-Aspartate [cytosol] <-> D-Aspartate [extracellular space]. D-aspartate transport, extracellular, no gene assigned.
- Benzoate [extracellular space] <-> Benzoate [cytosol]. Benzoate transport (diffusion), spontaneous (no gene).
- CO2 [extracellular space] <-> CO2 [cytosol]. CO2 transporter via diffusion, spontaneous (no gene).
- ATP [cytosol] + Deoxyribose [extracellular space] + H2O [cytosol] -> ADP [cytosol] + Deoxyribose [cytosol] + H+ [cytosol] + Phosphate [cytosol]. Deoxyribose transport via ABC system, encoded by WP_056848099.1.
- Fe2+ [extracellular space] -> Fe2+ [cytosol]. Iron  II  transport, encoded by WP_010600239.1 or WP_056849292.1 or WP_056850688.1 or WP_056851311.1.
- D-Glucose [extracellular space] + H+ [extracellular space] -> D-Glucose [cytosol] + H+ [cytosol]. D-glucose transport in via proton symport, encoded by WP_056849396.1 or WP_235527329.1.
- D-Glyceraldehyde [extracellular space] <-> D-Glyceraldehyde [cytosol]. Glyceraldehyde facilitated diffusion, encoded by WP_056848844.1.
- Glycerol [cytosol] <-> Glycerol [extracellular space]. Glycerol transport via channel, encoded by WP_056848844.1.
- Guanine [extracellular space] <-> Guanine [cytosol]. Guanine transport, encoded by WP_200926312.1.
- H2O [extracellular space] <-> H2O [cytosol]. H2O transport via diffusion, encoded by WP_235527329.1 (can also be spontaneous).
- 4-Aminobutanal [cytosol] <-> 4-Aminobutanal [extracellular space]. HMR 9638, no gene assigned.
- H+ [extracellular space] + Lactose [extracellular space] -> H+ [cytosol] + Lactose [cytosol]. Lactose transport via proton symport, no gene assigned.
- Sodium [extracellular space] -> Sodium [cytosol]. Sodium transport (uniport), encoded by WP_056851337.1 or WP_235527329.1.
- H+ [extracellular space] + Sodium [cytosol] -> H+ [cytosol] + Sodium [extracellular space]. Sodium proton antiporter  HNA is 11, encoded by WP_056849852.1 or WP_056851337.1 or WP_056851533.1 or WP_082454977.1.
- Ammonium [extracellular space] <-> Ammonium [cytosol]. Ammonia reversible transport, encoded by WP_056849407.1.
- Protoheme [extracellular space] <-> Protoheme [cytosol]. Heme transport, no gene assigned.
- H+ [extracellular space] + Phosphate [extracellular space] -> H+ [cytosol] + Phosphate [cytosol]. Phosphate reversible transport via symport, encoded by WP_056850681.1.
- H+ [extracellular space] + L-Proline [extracellular space] -> H+ [cytosol] + L-Proline [cytosol]. L proline reversible transport via proton symport, encoded by WP_056848096.1.
- Ornithine [cytosol] + Putrescine [extracellular space] <-> Ornithine [extracellular space] + Putrescine [cytosol]. Putrescine/ornithine antiporter, encoded by WP_056849405.1.
- H+ [extracellular space] + Spermidine [cytosol] -> H+ [cytosol] + Spermidine [extracellular space]. Spermidine transport in via proton antiport, encoded by WP_056849005.1.
- H+ [extracellular space] + Succinate [extracellular space] -> H+ [cytosol] + Succinate [cytosol]. Succinate transport via proton symport, encoded by WP_056848718.1.
- Thymine [extracellular space] <-> Thymine [cytosol]. Thymine reversible transport via facilated diffusion, encoded by WP_200926312.1.
- Uracil [extracellular space] <-> Uracil [cytosol]. Uracil transport via facilated diffusion, encoded by WP_200926312.1.
- Urea [extracellular space] <-> Urea [cytosol]. Urea transport via facilitate diffusion, encoded by WP_235527329.1.

Genes: WP_200926305.1, WP_056849403.1, WP_056848099.1, WP_010600239.1, WP_056849292.1, WP_056850688.1, WP_056851311.1, WP_056849396.1, WP_235527329.1, WP_056848844.1, WP_200926312.1, WP_056851337.1, WP_056849852.1, WP_056851533.1, WP_082454977.1, WP_056849407.1, WP_056850681.1, WP_056848096.1, WP_056849405.1, WP_056849005.1, WP_056848718.1